One subsystem of Phenylobacterium-zucineum (paromita98/RECONSTRUCTION-OF-GENOME-SCALE-METABOLIC-MODEL), a genome-scale metabolic model of Phenylobacterium zucineum: 5 reactions and 1 gene.

- H2O + TRHL -> 2 D-Glucose in the cytosol. alpha,alpha-Trehalose glucohydrolase (EC 3.2.1.28), encoded by NC_011144_1_3689156_3690985. KEGG R00010, R06103; MetaNetX MNXR95163.
- D-Glucose <-> beta-D-Glucose in the cytosol. D-glucose 1-epimerase (EC 5.1.3.3), no gene assigned.
- beta D-Galactose <-> Galactose in the cytosol. aldose-1-epimerase (EC 5.1.3.3), no gene assigned. MetaNetX MNXR99987.
- H2O + TRHL -> 2 ALPHA-D-GLUCOSE in the cytosol. R06103 (EC 3.2.1.28), encoded by NC_011144_1_3689156_3690985.
- H2O + TRHL -> 2 beta-D-Glucose in the cytosol. Trehalase (EC 3.2.1.28), encoded by NC_011144_1_3689156_3690985.

Subsystem: trehalose degradation VI (periplasmic)